Fatty acid synthesis in Staphylococcus epidermidis W23144
Subsystem of AGORA2 Staphylococcus epidermidis W23144, a genome-scale metabolic model of Staphylococcus epidermidis W23144, version 2.01. It holds 120 reactions and 15 genes.

1. 2-methylpropionyl-ACPmalonyl-[acyl-carrier-protein] C-acyltransferase (decarboxylating), EC 2.3.1.41
   2-methylpropionyl-ACP,isobutyryl-ACP + H+ + Malonyl-[acyl-carrier protein] → 4-methyl-3-oxo-pentanoyl-ACP + acyl carrier protein + CO2  (cytosol)
   Genes: HMPREF0791_RS10150 and HMPREF0791_RS10155

2. 4-methyl-3-oxo-pentanoyl-ACPNADP+ oxidoreductase, EC 1.1.1.100
   4-methyl-3-oxo-pentanoyl-ACP + H+ + NADPH ⇌ 4-methyl-3-hydroxy-pentanoyl-ACP + NADP+  (cytosol)
   Genes: HMPREF0791_RS11905

3. 3-methylbutanoyl-ACPmalonyl-[acyl-carrier-protein] C-acyltransferase (decarboxylating), EC 2.3.1.41
   3-methylbutanoyl-ACP,isovaleryl-ACP + H+ + Malonyl-[acyl-carrier protein] → 5-methyl-3-oxo-hexanoyl-ACP + acyl carrier protein + CO2  (cytosol)
   Genes: HMPREF0791_RS10155 and HMPREF0791_RS10150

4. 5-methyl-3-oxo-hexanoyl-ACPNADP+ oxidoreductase, EC 1.1.1.100
   5-methyl-3-oxo-hexanoyl-ACP + H+ + NADPH ⇌ 5-methyl-3-hydroxy-hexanoyl-ACP + NADP+  (cytosol)
   Genes: HMPREF0791_RS11905

5. 5-methyl-3-hydroxy-hexanoyl-ACP hydro-lyase, EC 4.2.1.59
   5-methyl-3-hydroxy-hexanoyl-ACP → 5-methyl-trans-hex-2-enoyl-ACP + H2O  (cytosol)

6. 5-methyl-trans-hex-2-enoyl-ACPNAD+ oxidoreductase (A-specific), EC 1.3.1.9
   5-methyl-trans-hex-2-enoyl-ACP + H+ + NADH → 5-methyl-hexanoyl-ACP + NAD+  (cytosol)
   Genes: HMPREF0791_RS09935 or HMPREF0791_RS00700

7. 5-methyl-hexanoyl-ACPmalonyl-[acyl-carrier-protein] C-acyltransferase (decarboxylating), EC 2.3.1.41
   5-methyl-hexanoyl-ACP + H+ + Malonyl-[acyl-carrier protein] → 7-methyl-3-oxo-octanoyl-ACP + acyl carrier protein + CO2  (cytosol)
   Genes: HMPREF0791_RS10155 and HMPREF0791_RS10150

8. 7-methyl-3-oxo-octanoyl-ACPNADP+ oxidoreductase, EC 1.1.1.100
   7-methyl-3-oxo-octanoyl-ACP + H+ + NADPH ⇌ 7-methyl-3-hydroxy-octanoyl-ACP + NADP+  (cytosol)
   Genes: HMPREF0791_RS11905

9. 7-methyl-3-hydroxy-octanoyl-ACP hydro-lyase, EC 4.2.1.59
   7-methyl-3-hydroxy-octanoyl-ACP → 7-methyl-trans-oct-2-enoyl-ACP + H2O  (cytosol)

10. 7-methyl-trans-oct-2-enoyl-ACPNAD+ oxidoreductase (A-specific), EC 1.3.1.9
   7-methyl-trans-oct-2-enoyl-ACP + H+ + NADH → 7-methyl-octanoyl-ACP + NAD+  (cytosol)
   Genes: HMPREF0791_RS00700 or HMPREF0791_RS09935

11. 7-methyl-octanoyl-ACPmalonyl-[acyl-carrier-protein] C-acyltransferase (decarboxylating), EC 2.3.1.41
   7-methyl-octanoyl-ACP + H+ + Malonyl-[acyl-carrier protein] → 9-methyl-3-oxo-decanoyl-ACP + acyl carrier protein + CO2  (cytosol)
   Genes: HMPREF0791_RS10155 and HMPREF0791_RS10150

12. 9-methyl-3-oxo-decanoyl-ACPNADP+ oxidoreductase, EC 1.1.1.100
   9-methyl-3-oxo-decanoyl-ACP + H+ + NADPH ⇌ 9-methyl-3-hydroxy-decanoyl-ACP + NADP+  (cytosol)
   Genes: HMPREF0791_RS11905

13. 9-methyl-3-hydroxy-decanoyl-ACP hydro-lyase, EC 4.2.1.59
   9-methyl-3-hydroxy-decanoyl-ACP → 9-methyl-trans-dec-2-enoyl-ACP + H2O  (cytosol)

14. 9-methyl-trans-dec-2-enoyl-ACPNAD+ oxidoreductase (A-specific), EC 1.3.1.9
   9-methyl-trans-dec-2-enoyl-ACP + H+ + NADH → 9-methyl-decanoyl-ACP + NAD+  (cytosol)
   Genes: HMPREF0791_RS09935 or HMPREF0791_RS00700

15. 9-methyl-decanoyl-ACPmalonyl-[acyl-carrier-protein] C-acyltransferase (decarboxylating), EC 2.3.1.41
   9-methyl-decanoyl-ACP + H+ + Malonyl-[acyl-carrier protein] → 11-methyl-3-oxo-dodecanoyl-ACP + acyl carrier protein + CO2  (cytosol)
   Genes: HMPREF0791_RS10150 and HMPREF0791_RS10155

16. 11-methyl-3-oxo-dodecanoyl-ACPNADP+ oxidoreductase, EC 1.1.1.100
   11-methyl-3-oxo-dodecanoyl-ACP + H+ + NADPH ⇌ 11-methyl-3-hydroxy-dodecanoyl-ACP + NADP+  (cytosol)
   Genes: HMPREF0791_RS11905

17. 11-methyl-3-hydroxy-dodecanoyl-ACP hydro-lyase, EC 4.2.1.59
   11-methyl-3-hydroxy-dodecanoyl-ACP → 11-methyl-trans-dodec-2-enoyl-ACP + H2O  (cytosol)

18. 11-methyl-trans-dodec-2-enoyl-ACPNAD+ oxidoreductase (A-specific), EC 1.3.1.9
   11-methyl-trans-dodec-2-enoyl-ACP + H+ + NADH → 11-methyl-dodecanoyl-ACP + NAD+  (cytosol)
   Genes: HMPREF0791_RS00700 or HMPREF0791_RS09935

19. 11-methyl-dodecanoyl-ACPmalonyl-[acyl-carrier-protein] C-acyltransferase (decarboxylating), EC 2.3.1.41
   11-methyl-dodecanoyl-ACP + H+ + Malonyl-[acyl-carrier protein] → 13-methyl-3-oxo-tetra-decanoyl-ACP + acyl carrier protein + CO2  (cytosol)
   Genes: HMPREF0791_RS10150 and HMPREF0791_RS10155

20. 13-methyl-3-oxo-tetra-decanoyl-ACPNADP+ oxidoreductase, EC 1.1.1.100
   13-methyl-3-oxo-tetra-decanoyl-ACP + H+ + NADPH ⇌ 13-methyl-3-hydroxy-tetra-decanoyl-ACP + NADP+  (cytosol)
   Genes: HMPREF0791_RS11905

21. 13-methyl-3-hydroxy-tetra-decanoyl-ACP hydro-lyase, EC 4.2.1.59
   13-methyl-3-hydroxy-tetra-decanoyl-ACP → 13-methyl-trans-tetra-dec-2-enoyl-ACP + H2O  (cytosol)

22. 13-methyl-trans-tetra-dec-2-enoyl-ACPNAD+ oxidoreductase (A-specific), EC 1.3.1.9
   13-methyl-trans-tetra-dec-2-enoyl-ACP + H+ + NADH → 13-methyl-tetra-decanoyl-ACP + NAD+  (cytosol)
   Genes: HMPREF0791_RS00700 or HMPREF0791_RS09935

23. 13-methyl-tetra-decanoyl-ACPmalonyl-[acyl-carrier-protein] C-acyltransferase (decarboxylating), EC 2.3.1.41
   13-methyl-tetra-decanoyl-ACP + H+ + Malonyl-[acyl-carrier protein] → 15-methyl-3-oxo-hexa-decanoyl-ACP + acyl carrier protein + CO2  (cytosol)
   Genes: HMPREF0791_RS10155 and HMPREF0791_RS10150

24. 15-methyl-3-oxo-hexa-decanoyl-ACPNADP+ oxidoreductase, EC 1.1.1.100
   15-methyl-3-oxo-hexa-decanoyl-ACP + H+ + NADPH ⇌ 15-methyl-3-hydroxy-hexa-decanoyl-ACP + NADP+  (cytosol)
   Genes: HMPREF0791_RS11905

25. 15-methyl-3-hydroxy-hexa-decanoyl-ACP hydro-lyase, EC 4.2.1.59
   15-methyl-3-hydroxy-hexa-decanoyl-ACP → 15-methyl-trans-hexa-dec-2-enoyl-ACP + H2O  (cytosol)

26. 15-methyl-trans-hexa-dec-2-enoyl-ACPNAD+ oxidoreductase (A-specific), EC 1.3.1.9
   15-methyl-trans-hexa-dec-2-enoyl-ACP + H+ + NADH → 15-methyl-hexa-decanoyl-ACP + NAD+  (cytosol)
   Genes: HMPREF0791_RS09935 or HMPREF0791_RS00700

27. 4-methyl-3-oxo-hexanoyl-ACPmalonyl-[acyl-carrier-protein] C-acyltransferase (decarboxylating), EC 2.3.1.41
   2-methylbutanoyl-ACP,2-methylbutyryl-ACP + H+ + Malonyl-[acyl-carrier protein] → 4-methyl-3-oxo-hexanoyl-ACP + acyl carrier protein + CO2  (cytosol)
   Genes: HMPREF0791_RS10155 and HMPREF0791_RS10150

28. 4-methyl-3-oxo-hexanoyl-ACPNADP+ oxidoreductase, EC 1.1.1.100
   4-methyl-3-oxo-hexanoyl-ACP + H+ + NADPH ⇌ 4-methyl-3-hydroxy-hexanoyl-ACP + NADP+  (cytosol)
   Genes: HMPREF0791_RS11905

29. 4-methyl-3-hydroxy-hexanoyl-ACP hydro-lyase, EC 4.2.1.59
   4-methyl-3-hydroxy-hexanoyl-ACP → 4-methyl-trans-hex-2-enoyl-ACP + H2O  (cytosol)

30. 4-methyl-trans-hex-2-enoyl-ACPNAD+ oxidoreductase (A-specific), EC 1.3.1.9
   4-methyl-trans-hex-2-enoyl-ACP + H+ + NADH → 4-methyl-hexanoyl-ACP + NAD+  (cytosol)
   Genes: HMPREF0791_RS00700 or HMPREF0791_RS09935

31. 4-methyl-hexanoyl-ACPmalonyl-[acyl-carrier-protein] C-acyltransferase (decarboxylating), EC 2.3.1.41
   4-methyl-hexanoyl-ACP + H+ + Malonyl-[acyl-carrier protein] → 6-methyl-3-oxo-octanoyl-ACP + acyl carrier protein + CO2  (cytosol)
   Genes: HMPREF0791_RS10155 and HMPREF0791_RS10150

32. 6-methyl-3-oxo-octanoyl-ACPNADP+ oxidoreductase, EC 1.1.1.100
   6-methyl-3-oxo-octanoyl-ACP + H+ + NADPH ⇌ 6-methyl-3-hydroxy-octanoyl-ACP + NADP+  (cytosol)
   Genes: HMPREF0791_RS11905

33. 6-methyl-3-hydroxy-octanoyl-ACP hydro-lyase, EC 4.2.1.59
   6-methyl-3-hydroxy-octanoyl-ACP → 6-methyl-trans-oct-2-enoyl-ACP + H2O  (cytosol)

34. 6-methyl-trans-oct-2-enoyl-ACPNAD+ oxidoreductase (A-specific), EC 1.3.1.9
   6-methyl-trans-oct-2-enoyl-ACP + H+ + NADH → 6-methyl-octanoyl-ACP + NAD+  (cytosol)
   Genes: HMPREF0791_RS09935 or HMPREF0791_RS00700

35. 6-methyl-octanoyl-ACPmalonyl-[acyl-carrier-protein] C-acyltransferase (decarboxylating), EC 2.3.1.41
   6-methyl-octanoyl-ACP + H+ + Malonyl-[acyl-carrier protein] → 8-methyl-3-oxo-decanoyl-ACP + acyl carrier protein + CO2  (cytosol)
   Genes: HMPREF0791_RS10150 and HMPREF0791_RS10155

36. 8-methyl-3-oxo-decanoyl-ACPNADP+ oxidoreductase, EC 1.1.1.100
   8-methyl-3-oxo-decanoyl-ACP + H+ + NADPH ⇌ 8-methyl-3-hydroxy-decanoyl-ACP + NADP+  (cytosol)
   Genes: HMPREF0791_RS11905

37. 8-methyl-3-hydroxy-decanoyl-ACP hydro-lyase, EC 4.2.1.59
   8-methyl-3-hydroxy-decanoyl-ACP → 8-methyl-trans-dec-2-enoyl-ACP + H2O  (cytosol)

38. 8-methyl-trans-dec-2-enoyl-ACPNAD+ oxidoreductase (A-specific), EC 1.3.1.9
   8-methyl-trans-dec-2-enoyl-ACP + H+ + NADH → 8-methyl-decanoyl-ACP + NAD+  (cytosol)
   Genes: HMPREF0791_RS09935 or HMPREF0791_RS00700

39. 8-methyl-decanoyl-ACPmalonyl-[acyl-carrier-protein] C-acyltransferase (decarboxylating), EC 2.3.1.41
   8-methyl-decanoyl-ACP + H+ + Malonyl-[acyl-carrier protein] → 10-methyl-3-oxo-dodecanoyl-ACP + acyl carrier protein + CO2  (cytosol)
   Genes: HMPREF0791_RS10155 and HMPREF0791_RS10150

40. 10-methyl-3-oxo-dodecanoyl-ACPNADP+ oxidoreductase, EC 1.1.1.100
   10-methyl-3-oxo-dodecanoyl-ACP + H+ + NADPH ⇌ 10-methyl-3-hydroxy-dodecanoyl-ACP + NADP+  (cytosol)
   Genes: HMPREF0791_RS11905

41. 10-methyl-3-hydroxy-dodecanoyl-ACP hydro-lyase, EC 4.2.1.59
   10-methyl-3-hydroxy-dodecanoyl-ACP → 10-methyl-trans-dodec-2-enoyl-ACP + H2O  (cytosol)

42. 10-methyl-trans-dodec-2-enoyl-ACPNAD+ oxidoreductase (A-specific), EC 1.3.1.9
   10-methyl-trans-dodec-2-enoyl-ACP + H+ + NADH → 10-methyl-dodecanoyl-ACP + NAD+  (cytosol)
   Genes: HMPREF0791_RS00700 or HMPREF0791_RS09935

43. 10-methyl-dodecanoyl-ACPmalonyl-[acyl-carrier-protein] C-acyltransferase (decarboxylating), EC 2.3.1.41
   10-methyl-dodecanoyl-ACP + H+ + Malonyl-[acyl-carrier protein] → 12-methyl-3-oxo-tetra-decanoyl-ACP + acyl carrier protein + CO2  (cytosol)
   Genes: HMPREF0791_RS10155 and HMPREF0791_RS10150

44. 12-methyl-3-oxo-tetra-decanoyl-ACPNADP+ oxidoreductase, EC 1.1.1.100
   12-methyl-3-oxo-tetra-decanoyl-ACP + H+ + NADPH ⇌ 12-methyl-3-hydroxy-tetra-decanoyl-ACP + NADP+  (cytosol)
   Genes: HMPREF0791_RS11905

45. 12-methyl-3-hydroxy-tetra-decanoyl-ACP hydro-lyase, EC 4.2.1.59
   12-methyl-3-hydroxy-tetra-decanoyl-ACP → 12-methyl-trans-tetra-dec-2-enoyl-ACP + H2O  (cytosol)

46. 12-methyl-trans-tetra-dec-2-enoyl-ACPNAD+ oxidoreductase (A-specific), EC 1.3.1.9
   12-methyl-trans-tetra-dec-2-enoyl-ACP + H+ + NADH → 12-methyl-tetra-decanoyl-ACP + NAD+  (cytosol)
   Genes: HMPREF0791_RS00700 or HMPREF0791_RS09935

47. 12-methyl-tetra-decanoyl-ACPmalonyl-[acyl-carrier-protein] C-acyltransferase (decarboxylating), EC 2.3.1.41
   12-methyl-tetra-decanoyl-ACP + H+ + Malonyl-[acyl-carrier protein] → 14-methyl-3-oxo-hexa-decanoyl-ACP + acyl carrier protein + CO2  (cytosol)
   Genes: HMPREF0791_RS10155 and HMPREF0791_RS10150

48. 14-methyl-3-oxo-hexa-decanoyl-ACPNADP+ oxidoreductase, EC 1.1.1.100
   14-methyl-3-oxo-hexa-decanoyl-ACP + H+ + NADPH ⇌ 14-methyl-3-hydroxy-hexa-decanoyl-ACP + NADP+  (cytosol)
   Genes: HMPREF0791_RS11905

49. 14-methyl-3-hydroxy-hexa-decanoyl-ACP hydro-lyase, EC 4.2.1.59
   14-methyl-3-hydroxy-hexa-decanoyl-ACP → 14-methyl-trans-hexa-dec-2-enoyl-ACP + H2O  (cytosol)

50. 14-methyl-trans-hexa-dec-2-enoyl-ACPNAD+ oxidoreductase (A-specific), EC 1.3.1.9
   14-methyl-trans-hexa-dec-2-enoyl-ACP + H+ + NADH → 14-methyl-hexa-decanoyl-ACP + NAD+  (cytosol)
   Genes: HMPREF0791_RS00700 or HMPREF0791_RS09935

51. 10-methyl-trans-undec-2-enoyl-ACPNAD+ oxidoreductase (A-specific), EC 1.3.1.9
   10-methyl-trans-undec-2-enoyl-ACP + H+ + NADH → 10-methyl-undecanoyl-ACP + NAD+  (cytosol)
   Genes: HMPREF0791_RS00700 or HMPREF0791_RS09935

52. 10-methyl-undecanoyl-ACPmalonyl-[acyl-carrier-protein] C-acyltransferase (decarboxylating), EC 2.3.1.41
   10-methyl-undecanoyl-ACP + H+ + Malonyl-[acyl-carrier protein] → 12-methyl-3-oxo-tridecanoyl-ACP + acyl carrier protein + CO2  (cytosol)
   Genes: HMPREF0791_RS10150 and HMPREF0791_RS10155

53. 12-methyl-3-oxo-tridecanoyl-ACPNADP+ oxidoreductase, EC 1.1.1.100
   12-methyl-3-oxo-tridecanoyl-ACP + H+ + NADPH ⇌ 12-methyl-3-hydroxy-tridecanoyl-ACP + NADP+  (cytosol)
   Genes: HMPREF0791_RS11905

54. 12-methyl-trans-tridec-2-enoyl-ACPNAD+ oxidoreductase (A-specific), EC 1.3.1.9
   12-methyl-trans-tridec-2-enoyl-ACP + H+ + NADH → 12-methyl-tridecanoyl-ACP + NAD+  (cytosol)
   Genes: HMPREF0791_RS09935 or HMPREF0791_RS00700

55. 12-methyl-tridecanoyl-ACPmalonyl-[acyl-carrier-protein] C-acyltransferase (decarboxylating), EC 2.3.1.41
   12-methyl-tridecanoyl-ACP + H+ + Malonyl-[acyl-carrier protein] → 14-methyl-3-oxo-pentadecanoyl-ACP + acyl carrier protein + CO2  (cytosol)
   Genes: HMPREF0791_RS10155 and HMPREF0791_RS10150

56. 14-methyl-3-oxo-pentadecanoyl-ACPNADP+ oxidoreductase, EC 1.1.1.100
   14-methyl-3-oxo-pentadecanoyl-ACP + H+ + NADPH ⇌ 14-methyl-3-hydroxy-pentadecanoyl-ACP + NADP+  (cytosol)
   Genes: HMPREF0791_RS11905

57. 14-methyl-trans-pentadec-2-enoyl-ACPNAD+ oxidoreductase (A-specific), EC 1.3.1.9
   14-methyl-trans-pentadec-2-enoyl-ACP + H+ + NADH → 14-methyl-pentadecanoyl-ACP + NAD+  (cytosol)
   Genes: HMPREF0791_RS00700 or HMPREF0791_RS09935

58. 4-methyl-trans-pent-2-enoyl-ACPNAD+ oxidoreductase (A-specific), EC 1.3.1.9
   4-methyl-trans-pent-2-enoyl-ACP + H+ + NADH → 4-methyl-pentanoyl-ACP + NAD+  (cytosol)
   Genes: HMPREF0791_RS09935 or HMPREF0791_RS00700

59. 4-methyl-pentanoyl-ACPmalonyl-[acyl-carrier-protein] C-acyltransferase (decarboxylating), EC 2.3.1.41
   4-methyl-pentanoyl-ACP + H+ + Malonyl-[acyl-carrier protein] → 6-methyl-3-oxo-heptanoyl-ACP + acyl carrier protein + CO2  (cytosol)
   Genes: HMPREF0791_RS10150 and HMPREF0791_RS10155

60. 6-methyl-3-oxo-heptanoyl-ACPNADP+ oxidoreductase, EC 1.1.1.100
   6-methyl-3-oxo-heptanoyl-ACP + H+ + NADPH ⇌ 6-methyl-3-hydroxy-heptanoyl-ACP + NADP+  (cytosol)
   Genes: HMPREF0791_RS11905

61. 6-methyl-trans-hept-2-enoyl-ACPNAD+ oxidoreductase (A-specific), EC 1.3.1.9
   6-methyl-trans-hept-2-enoyl-ACP + H+ + NADH → 6-methyl-heptanoyl-ACP + NAD+  (cytosol)
   Genes: HMPREF0791_RS00700 or HMPREF0791_RS09935

62. 6-methyl-heptanoyl-ACPmalonyl-[acyl-carrier-protein] C-acyltransferase (decarboxylating), EC 2.3.1.41
   6-methyl-heptanoyl-ACP + H+ + Malonyl-[acyl-carrier protein] → 8-methyl-3-oxo-nonanoyl-ACP + acyl carrier protein + CO2  (cytosol)
   Genes: HMPREF0791_RS10150 and HMPREF0791_RS10155

63. 8-methyl-3-oxo-nonanoyl-ACPNADP+ oxidoreductase, EC 1.1.1.100
   8-methyl-3-oxo-nonanoyl-ACP + H+ + NADPH ⇌ 8-methyl-3-hydroxy-nonanoyl-ACP + NADP+  (cytosol)
   Genes: HMPREF0791_RS11905

64. 8-methyl-trans-non-2-enoyl-ACPNAD+ oxidoreductase (A-specific), EC 1.3.1.9
   8-methyl-trans-non-2-enoyl-ACP + H+ + NADH → 8-methyl-nonanoyl-ACP + NAD+  (cytosol)
   Genes: HMPREF0791_RS09935 or HMPREF0791_RS00700

65. 8-methyl-nonanoyl-ACPmalonyl-[acyl-carrier-protein] C-acyltransferase (decarboxylating), EC 2.3.1.41
   8-methyl-nonanoyl-ACP + H+ + Malonyl-[acyl-carrier protein] → 10-methyl-3-oxo-undecanoyl-ACP + acyl carrier protein + CO2  (cytosol)
   Genes: HMPREF0791_RS10155 and HMPREF0791_RS10150

66. 10-methyl-3-oxo-undecanoyl-ACPNADP+ oxidoreductase, EC 1.1.1.100
   10-methyl-3-oxo-undecanoyl-ACP + H+ + NADPH ⇌ 10-methyl-3-hydroxy-undecanoyl-ACP + NADP+  (cytosol)
   Genes: HMPREF0791_RS11905

67. 3-hydroxyacyl-CoA ((R)-3-hydroxybutanoyl-CoA), EC 4.2.1.55
   (R)-3-hydroxybutanoyl-CoA(4-) ⇌ crotonoyl-CoA(4-) + H2O  (cytosol)
   Genes: HMPREF0791_RS05720

68. Fatty-Acid- Coenzyme A Ligase (Tetradecanoate), EC 6.2.1.3
   ATP + CoA + tetradecanoate (n-C14:0) → AMP + Diphosphate + Tetradecanoyl-CoA (n-C14:0CoA)  (cytosol)
   Genes: WP_002445759.1 or HMPREF0791_RS05625 or HMPREF0791_RS11815

69. C160 Fatty Acid Activation, EC 6.2.1.3
   ATP + CoA + Hexadecanoate (n-C16:0) → AMP + Palmitoyl-CoA (n-C16:0CoA) + Diphosphate  (cytosol)
   Genes: HMPREF0791_RS11815 or HMPREF0791_RS05625 or WP_002445759.1

70. Fatty-Acid- Coenzyme A Ligase (Hexadecenoate)
   ATP + CoA + Hexadecenoate (n-C16:1) ⇌ AMP + Hexadecenoyl-CoA (n-C16:1CoA) + Diphosphate  (cytosol)
   Genes: HMPREF0791_RS11815 or HMPREF0791_RS05625 or WP_002445759.1

71. C180 Fatty Acid Activation, EC 6.2.1.3
   ATP + CoA + octadecanoate (n-C18:0) → AMP + Diphosphate + Stearoyl-CoA (n-C18:0CoA)  (cytosol)
   Genes: HMPREF0791_RS05625 or WP_002445759.1 or HMPREF0791_RS11815

72. C181 Fatty Acid Activation, EC 6.2.1.3
   ATP + CoA + octadecenoate (n-C18:1) → AMP + Octadecenoyl-CoA (n-C18:1CoA) + Diphosphate  (cytosol)
   Genes: HMPREF0791_RS11815 or WP_002445759.1 or HMPREF0791_RS05625

73. fatty-acid--CoA ligase (ANTEISO15), EC 6.2.1.3
   ATP + CoA + Fatty acid (Anteiso-C15:0) ⇌ fa4coa,Anteiso-C15:0 CoA Anteisopentadecanoyl-CoA + AMP + Diphosphate  (cytosol)
   Genes: HMPREF0791_RS11815 or WP_002445759.1 or HMPREF0791_RS05625

74. fatty-acid--CoA ligase (ANTEISO17), EC 6.2.1.3
   ATP + CoA + Fatty acid (Anteiso-C17:0) ⇌ fa12coa,Anteiso-C17:0 CoA Anteisoheptadecanoyl-CoA + AMP + Diphosphate  (cytosol)
   Genes: HMPREF0791_RS11815 or WP_002445759.1 or HMPREF0791_RS05625

75. fatty-acid--CoA ligase (ISO14), EC 6.2.1.3
   ATP + CoA + Fatty acid (Iso-C14:0) ⇌ AMP + fa1coa,Iso-C14:0 CoA Isotetradecanoyl-CoA + Diphosphate  (cytosol)
   Genes: HMPREF0791_RS11815 or HMPREF0791_RS05625 or WP_002445759.1

76. fatty-acid--CoA ligase (ISO15), EC 6.2.1.3
   ATP + CoA + Fatty acid (Iso-C15:0) ⇌ AMP + fa3coa,Iso-C15:0 CoA Isopentadecanoyl-CoA + Diphosphate  (cytosol)
   Genes: HMPREF0791_RS05625 or WP_002445759.1 or HMPREF0791_RS11815

77. fatty-acid--CoA ligase (ISO16), EC 6.2.1.3
   ATP + CoA + Fatty acid (iso-C16:0) ⇌ AMP + fa6coa,Iso-C16:0 CoA Isohexadecanoyl-CoA + Diphosphate  (cytosol)
   Genes: HMPREF0791_RS05625 or WP_002445759.1 or HMPREF0791_RS11815

78. fatty-acid--CoA ligase (ISO17), EC 6.2.1.3
   ATP + CoA + Fatty acid (Iso-C17:0) ⇌ AMP + fa11coa, Iso-C17:0 CoA Isoheptadecanoyl-CoA + Diphosphate  (cytosol)
   Genes: HMPREF0791_RS11815 or HMPREF0791_RS05625 or WP_002445759.1

79. 3-hydroxyacyl-CoA dehydrogenase (acetoacetyl-CoA), EC 1.1.1.35
   Acetoacetyl-CoA + H+ + NADH ⇌ (S)-3-hydroxybutanoyl-CoA(4-) + NAD+  (cytosol)
   Genes: (unknown gene and (WP_002447235.1 or HMPREF0791_RS03010 or HMPREF0791_RS03910 or WP_002504231.1 or HMPREF0791_RS05725)) or (HMPREF0791_RS05725 or WP_002447235.1 or HMPREF0791_RS03010 or HMPREF0791_RS03910 or WP_002504231.1)

80. 3-hydroxyacyl-CoA dehydrogenase (3-oxohexanoyl-CoA), EC 1.1.1.35
   3-Oxohexanoyl-CoA + H+ + NADH ⇌ (S)-3-Hydroxyhexanoyl-CoA + NAD+  (cytosol)
   Genes: (unknown gene and (HMPREF0791_RS05725 or WP_002504231.1 or HMPREF0791_RS03010 or WP_002447235.1 or HMPREF0791_RS03910)) or (HMPREF0791_RS05725 or WP_002447235.1 or HMPREF0791_RS03010 or HMPREF0791_RS03910 or WP_002504231.1)

81. 3-hydroxyacyl-CoA dehydrogenase (3-oxooctanoyl-CoA), EC 1.1.1.35
   3-Oxooctanoyl-CoA + H+ + NADH ⇌ (S)-3-Hydroxyoctanoyl-CoA + NAD+  (cytosol)
   Genes: (unknown gene and (HMPREF0791_RS05725 or WP_002504231.1 or HMPREF0791_RS03910 or HMPREF0791_RS03010 or WP_002447235.1)) or (WP_002447235.1 or HMPREF0791_RS03010 or HMPREF0791_RS03910 or WP_002504231.1 or HMPREF0791_RS05725)

82. 3-hydroxyacyl-CoA dehydrogenase (3-oxodecanoyl-CoA), EC 1.1.1.35
   3-Oxodecanoyl-CoA + H+ + NADH ⇌ (S)-3-Hydroxydecanoyl-CoA + NAD+  (cytosol)
   Genes: (unknown gene and (HMPREF0791_RS03910 or HMPREF0791_RS03010 or WP_002447235.1 or WP_002504231.1 or HMPREF0791_RS05725)) or (HMPREF0791_RS05725 or HMPREF0791_RS03910 or HMPREF0791_RS03010 or WP_002447235.1 or WP_002504231.1)

83. 3-hydroxyacyl-CoA dehydrogenase (3-oxododecanoyl-CoA), EC 1.1.1.35
   3-Oxododecanoyl-CoA + H+ + NADH ⇌ (S)-3-Hydroxydodecanoyl-CoA + NAD+  (cytosol)
   Genes: (unknown gene and (HMPREF0791_RS05725 or HMPREF0791_RS03910 or WP_002447235.1 or HMPREF0791_RS03010 or WP_002504231.1)) or (WP_002504231.1 or HMPREF0791_RS03910 or WP_002447235.1 or HMPREF0791_RS03010 or HMPREF0791_RS05725)

84. 3-hydroxyacyl-CoA dehydrogenase (3-oxotetradecanoyl-CoA), EC 1.1.1.35
   3-Oxotetradecanoyl-CoA + H+ + NADH ⇌ (S)-3-Hydroxytetradecanoyl-CoA + NAD+  (cytosol)
   Genes: ((WP_002504231.1 or HMPREF0791_RS03910 or HMPREF0791_RS03010 or WP_002447235.1 or HMPREF0791_RS05725) and unknown gene) or (HMPREF0791_RS05725 or WP_002504231.1 or HMPREF0791_RS03010 or WP_002447235.1 or HMPREF0791_RS03910)

85. 3-hydroxyacyl-CoA dehydrogenase (3-oxohexadecanoyl-CoA), EC 1.1.1.35
   3-oxopalmitoyl-CoA(4-) + H+ + NADH ⇌ (S)-3-Hydroxyhexadecanoyl-CoA + NAD+  (cytosol)
   Genes: (unknown gene and (HMPREF0791_RS05725 or WP_002504231.1 or HMPREF0791_RS03910 or HMPREF0791_RS03010 or WP_002447235.1)) or (WP_002504231.1 or HMPREF0791_RS03010 or WP_002447235.1 or HMPREF0791_RS03910 or HMPREF0791_RS05725)

86. 3-hydroxyacyl-CoA dehydrogenase (2-Methylacetoacetyl-CoA), EC 1.1.1.35
   (2S,3S)-3-hydroxy-2-methylbutanoyl-CoA(4-) + NAD+ ⇌ 2-methylacetoacetyl-CoA(4-) + H+ + NADH  (cytosol)
   Genes: ((WP_002504231.1 or HMPREF0791_RS03910 or WP_002447235.1 or HMPREF0791_RS03010 or HMPREF0791_RS05725) and unknown gene) or (HMPREF0791_RS03910 or WP_002447235.1 or HMPREF0791_RS03010 or WP_002504231.1 or HMPREF0791_RS05725)

87. 3-hydroxyadipyl-CoA dehydrogenase (NADH), EC 1.1.1.35
   (3S)-3-Hydroxyadipyl-CoA + NAD+ → H+ + NADH + 3-Oxoadipyl-CoA  (cytosol)
   Genes: (unknown gene and (HMPREF0791_RS05725 or HMPREF0791_RS03910 or HMPREF0791_RS03010 or WP_002447235.1 or WP_002504231.1)) or (HMPREF0791_RS03910 or HMPREF0791_RS03010 or WP_002447235.1 or WP_002504231.1 or HMPREF0791_RS05725)

88. beta-ketoacyl-ACP synthase, EC 2.3.1.41
   Acetyl-ACP + H+ + Malonyl-[acyl-carrier protein] → acyl carrier protein + Acetoacetyl-ACP + CO2  (cytosol)
   Genes: HMPREF0791_RS10150 and HMPREF0791_RS10155

89. 3-oxoacyl-[acyl-carrier-protein] reductase (n-C4:0), EC 1.1.1.100
   Acetoacetyl-ACP + H+ + NADPH ⇌ (3R)-3-Hydroxyacyl-[acyl-carrier protein] + NADP+  (cytosol)
   Genes: HMPREF0791_RS11905

90. 3-hydroxyacyl-[acyl-carrier-protein] dehydratase (n-C4:0), EC 4.2.1.59
   (3R)-3-Hydroxyacyl-[acyl-carrier protein] → But-2-enoyl-[acyl-carrier protein] + H2O  (cytosol)

91. enoyl-[acyl-carrier-protein] reductase (NADH) (n-C4:0), EC 1.3.1.9
   But-2-enoyl-[acyl-carrier protein] + H+ + NADH → Butyryl-ACP (n-C4:0ACP) + NAD+  (cytosol)
   Genes: HMPREF0791_RS09935 or HMPREF0791_RS00700

92. 3-oxoacyl-[acyl-carrier-protein] synthase (n-C6:0), EC 2.3.1.41
   Butyryl-ACP (n-C4:0ACP) + H+ + Malonyl-[acyl-carrier protein] → 3-Oxohexanoyl-[acyl-carrier protein] + acyl carrier protein + CO2  (cytosol)
   Genes: HMPREF0791_RS10150 and HMPREF0791_RS10155

93. 3-oxoacyl-[acyl-carrier-protein] reductase (n-C6:0), EC 1.1.1.100
   3-Oxohexanoyl-[acyl-carrier protein] + H+ + NADPH ⇌ (R)-3-Hydroxyhexanoyl-[acyl-carrier protein] + NADP+  (cytosol)
   Genes: HMPREF0791_RS11905

94. 3-hydroxyacyl-[acyl-carrier-protein] dehydratase (n-C6:0), EC 4.2.1.59
   (R)-3-Hydroxyhexanoyl-[acyl-carrier protein] → H2O + trans-Hex-2-enoyl-[acyl-carrier protein]  (cytosol)

95. enoyl-[acyl-carrier-protein] reductase (NADH) (n-C6:0), EC 1.3.1.9
   H+ + NADH + trans-Hex-2-enoyl-[acyl-carrier protein] → Hexanoyl-ACP (n-C6:0ACP) + NAD+  (cytosol)
   Genes: HMPREF0791_RS09935 or HMPREF0791_RS00700

96. 3-oxoacyl-[acyl-carrier-protein] synthase (n-C8:0), EC 2.3.1.41
   H+ + Hexanoyl-ACP (n-C6:0ACP) + Malonyl-[acyl-carrier protein] → 3-Oxooctanoyl-[acyl-carrier protein] + acyl carrier protein + CO2  (cytosol)
   Genes: HMPREF0791_RS10155 and HMPREF0791_RS10150

97. 3-oxoacyl-[acyl-carrier-protein] reductase (n-C8:0), EC 1.1.1.100
   3-Oxooctanoyl-[acyl-carrier protein] + H+ + NADPH ⇌ (R)-3-Hydroxyoctanoyl-[acyl-carrier protein] + NADP+  (cytosol)
   Genes: HMPREF0791_RS11905

98. 3-hydroxyacyl-[acyl-carrier-protein] dehydratase (n-C8:0), EC 4.2.1.59
   (R)-3-Hydroxyoctanoyl-[acyl-carrier protein] → H2O + trans-Oct-2-enoyl-[acyl-carrier protein]  (cytosol)

99. enoyl-[acyl-carrier-protein] reductase (NADH) (n-C8:0), EC 1.3.1.9
   H+ + NADH + trans-Oct-2-enoyl-[acyl-carrier protein] → NAD+ + Octanoyl-ACP (n-C8:0ACP)  (cytosol)
   Genes: HMPREF0791_RS00700 or HMPREF0791_RS09935

100. 3-oxoacyl-[acyl-carrier-protein] synthase (n-C10:0), EC 2.3.1.41
   H+ + Malonyl-[acyl-carrier protein] + Octanoyl-ACP (n-C8:0ACP) → 3-Oxodecanoyl-[acyl-carrier protein] + acyl carrier protein + CO2  (cytosol)
   Genes: HMPREF0791_RS10155 and HMPREF0791_RS10150

101. 3-oxoacyl-[acyl-carrier-protein] reductase (n-C10:0), EC 1.1.1.100
   3-Oxodecanoyl-[acyl-carrier protein] + H+ + NADPH ⇌ (R)-3-Hydroxydecanoyl-[acyl-carrier protein] + NADP+  (cytosol)
   Genes: HMPREF0791_RS11905

102. 3-hydroxyacyl-[acyl-carrier-protein] dehydratase (n-C10:0), EC 4.2.1.59
   (R)-3-Hydroxydecanoyl-[acyl-carrier protein] → H2O + trans-Dec-2-enoyl-[acyl-carrier protein]  (cytosol)

103. enoyl-[acyl-carrier-protein] reductase (NADH) (n-C10:0), EC 1.3.1.9
   H+ + NADH + trans-Dec-2-enoyl-[acyl-carrier protein] → Decanoyl-ACP (n-C10:0ACP) + NAD+  (cytosol)
   Genes: HMPREF0791_RS00700 or HMPREF0791_RS09935

104. 3-oxoacyl-[acyl-carrier-protein] synthase (n-C12:0), EC 2.3.1.41
   Decanoyl-ACP (n-C10:0ACP) + H+ + Malonyl-[acyl-carrier protein] → 3-Oxododecanoyl-[acyl-carrier protein] + acyl carrier protein + CO2  (cytosol)
   Genes: HMPREF0791_RS10155 and HMPREF0791_RS10150

105. 3-oxoacyl-[acyl-carrier-protein] reductase (n-C12:0), EC 1.1.1.100
   3-Oxododecanoyl-[acyl-carrier protein] + H+ + NADPH ⇌ (R)-3-Hydroxydodecanoyl-[acyl-carrier protein] + NADP+  (cytosol)
   Genes: HMPREF0791_RS11905

106. 3-hydroxyacyl-[acyl-carrier-protein] dehydratase (n-C12:0), EC 4.2.1.59
   (R)-3-Hydroxydodecanoyl-[acyl-carrier protein] → H2O + trans-Dodec-2-enoyl-[acyl-carrier protein]  (cytosol)

107. enoyl-[acyl-carrier-protein] reductase (NADH) (n-C12:0), EC 1.3.1.9
   H+ + NADH + trans-Dodec-2-enoyl-[acyl-carrier protein] → Dodecanoyl-ACP (n-C12:0ACP) + NAD+  (cytosol)
   Genes: HMPREF0791_RS09935 or HMPREF0791_RS00700

108. 3-oxoacyl-[acyl-carrier-protein] synthase (n-C14:0), EC 2.3.1.41
   Dodecanoyl-ACP (n-C12:0ACP) + H+ + Malonyl-[acyl-carrier protein] → 3-Oxotetradecanoyl-[acyl-carrier protein] + acyl carrier protein + CO2  (cytosol)
   Genes: HMPREF0791_RS10150 and HMPREF0791_RS10155

109. 3-oxoacyl-[acyl-carrier-protein] reductase (n-C14:0), EC 1.1.1.100
   3-Oxotetradecanoyl-[acyl-carrier protein] + H+ + NADPH ⇌ (R)-3-Hydroxytetradecanoyl-[acyl-carrier protein] + NADP+  (cytosol)
   Genes: HMPREF0791_RS11905

110. 3-hydroxyacyl-[acyl-carrier-protein] dehydratase (n-C14:0), EC 4.2.1.59
   (R)-3-Hydroxytetradecanoyl-[acyl-carrier protein] → H2O + trans-Tetradec-2-enoyl-[acyl-carrier protein]  (cytosol)

111. enoyl-[acyl-carrier-protein] reductase (NADH) (n-C14:0), EC 1.3.1.9
   H+ + NADH + trans-Tetradec-2-enoyl-[acyl-carrier protein] → Myristoyl-ACP (n-C14:0ACP) + NAD+  (cytosol)
   Genes: HMPREF0791_RS09935 or HMPREF0791_RS00700

112. 3-oxoacyl-[acyl-carrier-protein] synthase (n-C16:0), EC 2.3.1.41
   H+ + Malonyl-[acyl-carrier protein] + Myristoyl-ACP (n-C14:0ACP) → 3-Oxohexadecanoyl-[acyl-carrier protein] + acyl carrier protein + CO2  (cytosol)
   Genes: HMPREF0791_RS10155 and HMPREF0791_RS10150

113. 3-oxoacyl-[acyl-carrier-protein] reductase (n-C16:0), EC 1.1.1.100
   3-Oxohexadecanoyl-[acyl-carrier protein] + H+ + NADPH ⇌ R-3-hydroxypalmitoyl-[acyl-carrier protein] + NADP+  (cytosol)
   Genes: HMPREF0791_RS11905

114. 3-hydroxyacyl-[acyl-carrier-protein] dehydratase (n-C16:0), EC 4.2.1.59
   R-3-hydroxypalmitoyl-[acyl-carrier protein] → H2O + trans-Hexadec-2-enoyl-[acyl-carrier protein]  (cytosol)

115. enoyl-[acyl-carrier-protein] reductase (NADH) (n-C16:0), EC 1.3.1.9
   H+ + NADH + trans-Hexadec-2-enoyl-[acyl-carrier protein] → NAD+ + Palmitoyl-ACP (n-C16:0ACP)  (cytosol)
   Genes: HMPREF0791_RS00700 or HMPREF0791_RS09935

116. 3-oxoacyl-[acyl-carrier-protein] synthase (n-C18:0), EC 2.3.1.41
   H+ + Malonyl-[acyl-carrier protein] + Palmitoyl-ACP (n-C16:0ACP) → 3-Oxooctadecanoyl-[acyl-carrier protein] + acyl carrier protein + CO2  (cytosol)
   Genes: HMPREF0791_RS10150 and HMPREF0791_RS10155

117. 3-oxoacyl-[acyl-carrier-protein] reductase (n-C18:0), EC 1.1.1.100
   3-Oxooctadecanoyl-[acyl-carrier protein] + H+ + NADPH ⇌ (R)-3-Hydroxyoctadecanoyl-[acyl-carrier protein] + NADP+  (cytosol)
   Genes: HMPREF0791_RS11905

118. 3-hydroxyacyl-[acyl-carrier-protein] dehydratase (n-C18:0), EC 4.2.1.59
   (R)-3-Hydroxyoctadecanoyl-[acyl-carrier protein] → H2O + trans-octadec-2-enoyl-[acyl-carrier protein]  (cytosol)

119. enoyl-[acyl-carrier-protein] reductase (NADH) (n-C18:0), EC 1.3.1.9
   H+ + NADH + trans-octadec-2-enoyl-[acyl-carrier protein] → NAD+ + Octadecanoyl-ACP (n-C18:0ACP)  (cytosol)
   Genes: HMPREF0791_RS09935 or HMPREF0791_RS00700

120. Palmitoyl Coenzyme A Hydrolase
   arachidyl coenzyme A + H2O ⇌ arachidate + CoA + H+  (cytosol)
   Genes: WP_002446368.1